Pentose and glucuronate interconversions in Escherichia coli KTE99
Subsystem of AGORA2 Escherichia coli KTE99, a genome-scale metabolic model of Escherichia coli KTE99, version 2.01. It holds 30 reactions and 56 genes.

- 2-Dehydro-3-deoxy-L-pentonate ⇌ glycolaldehyde + Pyruvate in the cytosol. 2-dehydro-3-deoxy-D-pentonate aldolase, encoded by WP_001116468.1 or WP_001198717.1.
- 2-Dehydro-3-deoxy-D-fuconate ⇌ (R)-lactaldehyde + Pyruvate in the cytosol. 2-Dehydro-3-deoxy-D-fuconate glycolaldehyde, encoded by WP_001198717.1 or WP_001116468.1.
- H+ + (R)-lactaldehyde + NADH ⇌ (R)-propane-1,2-diol + NAD+ in the cytosol. lacaldehyde reductase (R-propane-1,2-diol forming) (EC 1.1.1.77), encoded by WP_001350150.1 or WI3_RS09390.
- D-ribulose 5-phosphate(2-) ⇌ D-Arabinose 5-phosphate in the cytosol. arabinose-5-phosphate isomerase (EC 5.3.1.13), encoded by (WI3_RS06860 or WI3_RS09200 or WI3_RS08490) or WI3_RS09050.
- D-Arabinose + ATP ⇌ ADP + D-Arabinose 5-phosphate + H+ in the cytosol. ATP:D-arabinose 5-phosphotransferase, encoded by WI3_RS03430 or WI3_RS04165.
- D-Altronate → 2-Dehydro-3-deoxy-D-gluconate + H2O in the cytosol. altronate hydrolase (EC 4.2.1.7), encoded by WP_001199372.1 or WI3_RS07445.
- 2-Dehydro-3-deoxy-D-gluconate + ATP → 2-Dehydro-3-deoxy-D-gluconate 6-phosphate + ADP + H+ in the cytosol. 2-dehydro-3-deoxygluconokinase (EC 2.7.1.178, 2.7.1.45), encoded by WI3_RS05185.
- 2-Dehydro-3-deoxy-D-gluconate + NAD+ ⇌ 2,5-Diketo-3-deoxy-D-gluconate + H+ + NADH in the cytosol. 2-deoxy-D-gluconate 3-dehydrogenase, encoded by WI3_RS00250 or WP_000602503.1 or WI3_RS09055.
- L-arabinose ⇌ L-Ribulose in the cytosol. L-arabinose isomerase (EC 5.3.1.4), encoded by (WI3_RS22515 or WP_000151731.1) or (WI3_RS12885 or WI3_RS15495 or WP_001170643.1).
- 2-Deoxy-D-gluconate + NAD+ ⇌ 3-Dehydro-2-deoxy-D-gluconate + H+ + NADH in the cytosol. 2-deoxy-D-gluconate 3-dehydrogenase, encoded by WI3_RS00250 or WI3_RS09055 or WP_000602503.1.
- D-ribose ⇌ D-ribulose in the cytosol. D ribose aldose ketose isomerase, encoded by WI3_RS16725.
- L-Galactono-1,4-lactone + O2 ⇌ L-ascorbate + Hydrogen peroxide + H+ in the cytosol. L-Galactono-1,4-lactone:oxygen 3-oxidoreductase, encoded by WP_000853959.1.
- D-gluconate + NAD+ ⇌ 5-Dehydro-D-gluconate + H+ + NADH in the cytosol. D-Gluconate:NAD+ 5-oxidoreductase, encoded by WP_000345753.1 or WP_000998695.1.
- gamma-D-Galactonolactone + H2O ⇌ D-Galactonate + H+ in the cytosol. D-Galactono-1,4-lactone hydroxyacylhydrolase, encoded by WP_000635528.1.
- ATP + D-Galacturonate ⇌ ADP + D-Galacturonate 1-phosphate in the cytosol. ATP:D-galacturonate 1-phosphotransferase, encoded by WP_001295424.1.
- D-glucuronate ⇌ D-Fructuronate in the cytosol. glucuronate isomerase (D-glucuronate) (EC 5.3.1.12), encoded by (WP_000187442.1 or WI3_RS07440) or WP_000586458.1.
- D-Mannonate + NAD+ ⇌ D-Fructuronate + H+ + NADH in the cytosol. Mannonate oxidoreductase (EC 1.1.1.57), encoded by WI3_RS15670 or WI3_RS07880 or WP_000208182.1 or WP_001305177.1 or WI3_RS23215.
- D-Galacturonate ⇌ D-Tagaturonate in the cytosol. glucuronate isomerase (D-galacturonate) (EC 5.3.1.12), encoded by (WP_000187442.1 or WI3_RS07440) or WP_000586458.1.
- D-Altronate + NAD+ ⇌ H+ + NADH + D-Tagaturonate in the cytosol. tagaturonate reductase (EC 1.1.1.58), encoded by WP_000854660.1 or WI3_RS15790.
- 3-keto-L-gulonate-6-phosphate + H+ → CO2 + L-Xylulose 5-phosphate in the cytosol. 3-keto-L-gulonate 6-phosphate decarboxylase (EC 4.1.1.85), encoded by WI3_RS01455.
- L-Ribulose 5-phosphate ⇌ L-Xylulose 5-phosphate in the cytosol. L-ribulose-5-phosphate 3-epimerase (EC 5.1.3.22, 5.-.-.-), encoded by 1169371.3.3618_38.peg or 1169371.3.4567_37.peg.
- D-Mannonate → 2-Dehydro-3-deoxy-D-gluconate + H2O in the cytosol. D-mannonate hydrolyase (EC 4.2.1.8), encoded by WP_000438582.1 or WI3_RS23220.
- ATP + D-ribulose 5-phosphate(2-) ⇌ ADP + H+ + D-Ribulose 1,5-bisphosphate in the cytosol. ATP:D-ribulose-5-phosphate 1-phosphotransferase (EC 2.7.1.19), encoded by WP_001274684.1 or (WI3_RS22885 or WI3_RS02265).
- L-Ribulose 5-phosphate ⇌ D-xylulose 5-phosphate(2-) in the cytosol. L-ribulose-phosphate 4-epimerase (EC 5.1.3.4), encoded by WP_000888695.1 or WI3_RS22520.
- ATP + L-xylulose ⇌ ADP + H+ + L-Xylulose 1-phosphate in the cytosol. Rhamnulokinase (EC 2.7.1.5), encoded by WP_000144110.1 or WI3_RS03080.
- UDPglucose ⇌ H2O + UDP-4-dehydro-6-deoxy-D-glucose in the cytosol. UDP-glucose 4,6-hydro-lyase (UDP-4-dehydro-6-deoxy-D-glucose-forming), encoded by WI3_RS23220 or WP_000438582.1.
- H2O + 2 NAD+ + UDPglucose ⇌ 3 H+ + 2 NADH + UDP-D-glucuronate in the cytosol. UDPglucoseNAD+ oxidoreductase (EC 1.1.1.22), encoded by WP_001529288.1 or WI3_RS13000.
- aldehydo-D-xylose ⇌ D-xylulose in the cytosol. xylose isomerase (EC 5.3.1.5), encoded by (WI3_RS04990 or WP_001149592.1) or (WP_000789981.1 or WI3_RS02430).
- 3-dehydro-L-gulonate + NADP+ ⇌ (4R,5S)-4,5,6-trihydroxy-2,3-dioxohexanoate + H+ + NADPH in the cytosol. 3-Dehydro-L-gulonate:NAD+ 2-oxidoreductase (EC 1.1.1.130), encoded by WI3_RS04940 or WI3_RS04940.
- (4R,5S)-4,5,6-trihydroxy-2,3-dioxohexanoate + H+ + NADH → 3-dehydro-L-gulonate + NAD+ in the cytosol. 2,3 dioxo-L-gulonate reductase (EC 1.1.1.-), encoded by WI3_RS04940 or WI3_RS04940.